AGORA2 Paenibacillus sp GM2: Lysine metabolism
Organism: Paenibacillus sp GM2
9 reactions and 8 genes.
Reactions are grouped by the subsystem they have in other AGORA2 strains.

1. dihydrodipicolinate synthase (DHDPS), EC 4.3.3.7
   L-Aspartate 4-semialdehyde + Pyruvate => 2,3-Dihydrodipicolinate + 2 H2O + H+  (cytoplasm)
   Genes: BN1360_RS15405 or BN1360_RS03230

2. dihydrodipicolinate reductase (NADPH) (DHDPRy), EC 1.3.1.26
   2,3-Dihydrodipicolinate + H+ + NADPH => NADP+ + 2,3,4,5-Tetrahydrodipicolinate  (cytoplasm)
   Genes: BN1360_RS20280

3. L,L-diaminopimelate aminotransferase (26DAPLLAT), EC 2.6.1.83
   LL-2,6-Diaminoheptanedioate + 2-Oxoglutarate <=> L-glutamate + H2O + H+ + 2,3,4,5-Tetrahydrodipicolinate  (cytoplasm)
   Genes: BN1360_RS21940

4. 2,3,4,5-Tetrahydrodipicolinate:NAD+ oxidoreductase (THDPOR)
   NAD+ + 2,3,4,5-Tetrahydrodipicolinate <=> 2,3-Dihydrodipicolinate + H+ + NADH  (cytoplasm)
   Genes: BN1360_RS20280

5. L-2-Amino-6-oxopimelate conversion to 2,3,4,5-Tetrahydrodipicolinate (spontaneous) (L2A6ODs)
   L-2-Amino-6-oxopimelate => H2O + H+ + 2,3,4,5-Tetrahydrodipicolinate  (cytoplasm)

6. succinyl-diaminopimelate desuccinylase (SDPDS), EC 3.5.1.18
   H2O + N-Succinyl-LL-2,6-diaminoheptanedioate => LL-2,6-Diaminoheptanedioate + Succinate  (cytoplasm)
   Genes: BN1360_RS01685

7. diaminopimelate epimerase (DAPE), EC 5.1.1.7
   LL-2,6-Diaminoheptanedioate <=> meso-2,6-Diaminoheptanedioate  (cytoplasm)
   Genes: BN1360_RS21335

8. diaminopimelate decarboxylase (DAPDC), EC 4.1.1.20
   meso-2,6-Diaminoheptanedioate + H+ => CO2 + L-lysine  (cytoplasm)
   Genes: BN1360_RS20715

9. Lysine 2,3-aminomutase (EC 5.4.3.2) (LYSAM)
   L-lysine <=> (3S)-3,6-Diaminohexanoate  (cytoplasm)
   Genes: BN1360_RS11900

Genes: BN1360_RS21940, BN1360_RS20715, BN1360_RS21335, BN1360_RS20280, BN1360_RS15405, BN1360_RS03230, BN1360_RS11900, BN1360_RS01685